Organism: Bos taurus
Category: Metabolite Pathway / Metabolic
Propagated by homology from SMP0034349

## Summary
A triglyceride (TG, triacylglycerol, TAG, or triacylglyceride) is an ester derived from glycerol and three fatty acids. Triglycerides are the main constituents of body fat in humans and other animals, as well as vegetable fat. They are also present in the blood to enable the bidirectional transference of adipose fat and blood glucose from the liver, and are a major component of human skin oils. (Wikipedia) De novo biosynthesis of triglycerides is also known as the phosphatidic acid pathway, and it is mainly associated with the liver and adipose tissue. All membrane-localized enzymes are coloured dark green in the image. First, dihydroxyacetone phosphate (or glycerone phosphate) from glycolysis is used by the cytosolic enzyme glycerol-3-phosphate dehydrogenase [NAD(+)] to synthesize sn-glycerol 3-phosphate. Second, the mitochondrial outer membrane enzyme glycerol-3-phosphate acyltransferase esterifies an acyl-group to the sn-1 position of sn-glycerol 3-phosphate to form 1-acyl-sn-glycerol 3-phosphate (lysophosphatidic acid or LPA). The next three steps are localized to the endoplasmic reticulum membrane. The enzyme 1-acyl-sn-glycerol-3-phosphate acyltransferase converts LPA into phosphatidic acid (1,2-diacyl-sn-glycerol 3-phosphate) by esterifying an acyl-group to the sn-2 position of the glycerol backbone. Next, magnesium-dependent phosphatidate phosphatase catalyzes the conversion of phosphatidic acid into diacylglycerol. Last, the enzyme diacylglycerol O-acyltransferase synthesizes triacylglycerol from diacylglycerol and a fatty acyl-CoA.

## Reactions among these elements
1. Dihydroxyacetone phosphate + NADH => Glycerol 3-phosphate + NAD; catalyst: Glycerol-3-phosphate dehydrogenase [NAD(+)], cytoplasmic (GPD1)
2. Eicosanoyl-CoA + Glycerol 3-phosphate => Coenzyme A + LysoPA(20:0/0:0); catalyst: Glycerol-3-phosphate acyltransferase (GNPAT)
3. LysoPA(20:0/0:0) + Isoheneicosanoyl-CoA => Coenzyme A + PA(20:0/i-21:0); catalyst: 1-Acyl-sn-glycerol-3-phosphate acyltransferase (AGPAT1)
4. PA(20:0/i-21:0) + Water => DG(20:0/i-21:0/0:0) + Phosphate; catalyst: Phosphatidate phosphatase
5. DG(20:0/i-21:0/0:0) + Isotridecanoyl-CoA => TG(20:0/i-21:0/i-13:0) + Coenzyme A; catalyst: Diacylglycerol O-acyltransferase

## Proteins
Glycerol-3-phosphate dehydrogenase [NAD(+)], cytoplasmic (GPD1, Q5EA88)

## Metabolites
Coenzyme A; DG(20:0/i-21:0/0:0); Dihydroxyacetone phosphate; Eicosanoyl-CoA; Glycerol 3-phosphate; Hydrogen Ion; Isoheneicosanoyl-CoA; Isotridecanoyl-CoA; LysoPA(20:0/0:0); NAD; NADH; PA(20:0/i-21:0); Phosphate; TG(20:0/i-21:0/i-13:0); Water

## References
PMID 16305752, PMID 16276094, PMID 11860120, PMID 19393038, PMID 11827942, PMID 12077321

Pathway: De Novo Triacylglycerol Biosynthesis TG(20:0/i-21:0/i-13:0) (SMP0160032, PW161701)